Lactobacillus paracasei subsp. paracasei Lpp17 (Tjmoutinho/Lactobacillus): Folate biosynthesis
Organism: Lacticaseibacillus paracasei subsp. paracasei Lpp17
4 reactions and 2 genes.
The model file names no subsystems; reactions are grouped by the subsystem or pathway that their identifiers have in BiGG, VMH, KEGG or MetaCyc, so a group may be only a fragment of its pathway.

1. 5,6,7,8-tetrahydrobiopterin:NAD+ oxidoreductase, EC 1.5.1.34, 1.6.99.7
   NADH + H+ + Dihydrobiopterin <=> NAD + Tetrahydrobiopterin  (cytosol)
   Genes: 1256220_._3_._peg_._1437

2. 5,6,7,8-tetrahydrobiopterin:NADP+ oxidoreductase, EC 1.5.1.34
   NADPH + H+ + Dihydrobiopterin <=> NADP + Tetrahydrobiopterin  (cytosol)
   Genes: 1256220_._3_._peg_._1437

3. 7,8-dihydropteroate:L-glutamate ligase (ADP-forming), EC 6.3.2.12, 6.3.2.17
   ATP + L-Glutamate + Dihydropteroate => ADP + Phosphate + H+ + Dihydrofolate  (cytosol)
   Genes: 1256220_._3_._peg_._730 and 1256220_._3_._peg_._730

4. Tetrahydrofolate:L-glutamate gamma-ligase (ADP-forming), EC 6.3.2.17
   ATP + L-Glutamate + Tetrahydrofolate => ADP + Phosphate + H+ + THF-L-glutamate  (cytosol)
   Genes: 1256220_._3_._peg_._730 and 1256220_._3_._peg_._730